Lactobacillus plantarum 90sk (Tjmoutinho/Lactobacillus): Glutathione metabolism
Organism: Lactiplantibacillus plantarum
5 reactions and 5 genes.
The model file names no subsystems; reactions are grouped by the subsystem or pathway that their identifiers have in BiGG, VMH, KEGG or MetaCyc, so a group may be only a fragment of its pathway.

1. L-cysteinylglycine dipeptidase, EC 3.4.11.1, 3.4.11.2, 3.4.11.23
   H2O + Cys-Gly <-> Glycine + L-Cysteine  (cytosol)
   Genes: 1590__SBML_DOTKSBML_DOT__peg_._1566 or 1590__SBML_DOTKSBML_DOT__peg_._310

2. gamma-L-Glutamyl-L-cysteine:glycine ligase (ADP-forming), EC 6.3.2.3
   ATP + Glycine + gamma-Glutamylcysteine -> ADP + Phosphate + GSH + H+  (cytosol)
   Genes: 1590__SBML_DOTKSBML_DOT__peg_._1231

3. Glutathione:hydrogen-peroxide oxidoreductase, EC 1.11.1.9
   H2O2 + 2 GSH -> 2 H2O + Oxidized glutathione  (cytosol)
   Genes: 1590__SBML_DOTKSBML_DOT__peg_._1591 or 1590__SBML_DOTKSBML_DOT__peg_._1591

4. Thiosulfate:thiol sulfurtransferase, EC 2.8.1.3
   2 GSH + H2S2O3 <-> H+ + Sulfite + Oxidized glutathione + H2S  (cytosol)
   Genes: 1590__SBML_DOTKSBML_DOT__peg_._2888

5. L-Glutamate:L-cysteine gamma-ligase (ADP-forming), EC 6.3.2.2
   ATP + L-Glutamate + L-Cysteine -> ADP + Phosphate + H+ + gamma-Glutamylcysteine  (cytosol)
   Genes: 1590__SBML_DOTKSBML_DOT__peg_._1231